NAD metabolism in Helicobacter pylori NAK7
Subsystem of AGORA2 Helicobacter pylori NAK7, a genome-scale metabolic model of Helicobacter pylori NAK7, version 2.01. It holds 15 reactions and 13 genes.
Reactions are grouped by the subsystem they have in other AGORA2 strains.

- L-aspartate + Fumarate => H+ + Iminoaspartate + Succinate in the cytoplasm. L-aspartate oxidase (EC 1.4.3.16), no gene assigned.
- Dihydroxyacetone phosphate + Iminoaspartate => 2 H2O + phosphate + quinolinate(2-) in the cytoplasm. quinolinate synthase (EC 4.1.99.-), encoded by 1282880.3.1222.peg.
- 2 H+ + 5-Phospho-alpha-D-ribose 1-diphosphate + quinolinate(2-) => CO2 + Nicotinate D-ribonucleotide + Diphosphate in the cytoplasm. Nicotinate-Nucleotide Diphosphorylase (Carboxylating) (EC 2.4.2.19), encoded by 1282880.3.1221.peg.
- ATP + H+ + Nicotinate D-ribonucleotide => Deamino-NAD+ + Diphosphate in the cytoplasm. Nicotinate-Nucleotide Adenylyltransferase (EC 2.7.7.1, 2.7.7.18), encoded by 1282880.3.190_4.peg.
- ATP + Deamino-NAD+ + Ammonium => AMP + H+ + NAD+ + Diphosphate in the cytoplasm. NAD synthase (nh3) (EC 6.3.1.5, 6.3.5.1), encoded by 1282880.3.594.peg.
- Deamino-NAD+ + H2O <=> AMP + 2 H+ + Nicotinate D-ribonucleotide in the cytoplasm. Deamino-NAD+ Nucleotidohydrolase (EC 3.6.1.9), encoded by WP_024112369.1.
- 5,6-Dimethylbenzimidazole + Nicotinate D-ribonucleotide => N1-(5-Phospho-alpha-D-ribosyl)-5,6-dimethylbenzimidazole + H+ + Nicotinate in the cytoplasm. Nicotinate-nucleotide dimethylbenzimidazole phosphoribosyltransferase (EC 2.4.2.21), no gene assigned.
- H+ + Nicotinate + 5-Phospho-alpha-D-ribose 1-diphosphate => Nicotinate D-ribonucleotide + Diphosphate in the cytoplasm. NAPRTase (EC 2.4.2.11), encoded by WP_024112254.1.
- H+ + Nicotinate + alpha-D-Ribose 1-phosphate <=> Nicotinate D-ribonucleoside + phosphate in the cytoplasm. nucleotide phosphatase (EC 2.4.2.1), encoded by H047_RS0107555 or WP_024112832.1 or WP_024111946.1 or WP_024111794.1.
- H2O + NAD+ => AMP + 2 H+ + NMN in the cytoplasm. NAD diphosphatase (EC 3.6.1.22, 3.6.1.9), encoded by WP_024112369.1.
- ATP + H+ + NMN => NAD+ + Diphosphate in the cytoplasm. nicotinamide-nucleotide adenylyltransferase (EC 2.7.7.1, 2.7.7.18), encoded by H047_RS0100950.
- ADP + H+ + NMN => ATP + N-Ribosylnicotinamide in the cytoplasm. NMN phosphatase (EC 3.1.3.2), encoded by H047_RS0100555.
- phosphate + N-Ribosylnicotinamide <=> H+ + Nicotinamide + alpha-D-Ribose 1-phosphate in the cytoplasm. Purine-Nucleoside Phosphorylase (EC 2.4.2.-, 2.4.2.1), encoded by H047_RS0107555 or WP_024111794.1 or WP_024112832.1 or WP_024111946.1.
- ATP + NAD+ => ADP + H+ + NADP+ in the cytoplasm. NAD Kinase (EC 2.7.1.23), encoded by H047_RS0102125.
- dTTP + NAD+ => dTDP + H+ + NADP+ in the cytoplasm. NAD kinase (dTTP) (EC 2.7.1.23), encoded by H047_RS0102125.

Genes: WP_024112369.1, H047_RS0102125, 1282880.3.594.peg, WP_024112254.1, H047_RS0100950, H047_RS0100555, 1282880.3.190_4.peg, 1282880.3.1221.peg, H047_RS0107555, WP_024112832.1, WP_024111946.1, WP_024111794.1, 1282880.3.1222.peg